Fatty Acid Degradation in Succiniclasticum ruminis DSM 9236
Subsystem of EMBL GEMs Succiniclasticum ruminis DSM 9236, a genome-scale metabolic model of Succiniclasticum ruminis DSM 9236. It holds 3 reactions and 3 genes.
The model file names no subsystems; reactions are grouped by the subsystem or pathway that their identifiers have in BiGG, VMH, KEGG or MetaCyc, so a group may be only a fragment of its pathway.

1. Acyl-CoA dehydrogenase (butanoyl-CoA), EC 1.3.99.2
   Crotonoyl-CoA + H+ + NADH => Butanoyl-CoA + NAD+  (cytosol)
   Genes: WP_093912329.1

2. Acyl-CoA dehydrogenase (hexanoyl-CoA), EC 1.3.1.44
   H+ + Trans-Hex-2-enoyl-CoA + NADH => Hexanoyl-CoA (n-C6:0CoA) + NAD+  (cytosol)
   Genes: WP_093912329.1

3. Fatty acid  CoA ligase  tetradecanoate
   ATP + CoA + Tetradecanoate (n-C14:0) => AMP + Diphosphate + Tetradecanoyl-CoA (n-C14:0CoA)  (cytosol)
   Genes: WP_093913236.1 or WP_093913930.1